A KEGG organism pathway
Organism: Calothrix sp. NIES-3974 (Prokaryotes > Bacteria > Cyanobacteriota > Calothrix)
Projected from a reference pathway through KEGG orthologs, so not all of it need apply to this organism.

Reactions:
- Acrylamide => Acrylic acid. Acrylic acid + Ammonia <=> Acrylamide + H2O (R05551, EC 3.5.1.4). Catalysed by amidase: NIES3974_21660.
- 2-Phenylacetamide => Phenylacetic acid. 2-Phenylacetamide + H2O <=> Phenylacetic acid + Ammonia (R02540, EC 3.5.1.4). Catalysed by amidase: NIES3974_21660.

Name of this pathway: Styrene degradation - Calothrix sp. NIES-3974
KEGG pathway cals00643
Class: Metabolism > Xenobiotics biodegradation and metabolism
